Arginine and proline metabolism in Lactococcus garvieae (strain Lg2)
Subsystem of Path2Models BMID000000142450, a genome-scale metabolic model of Lactococcus garvieae (strain Lg2). It holds 19 reactions and 10 genes.
The model assigns no subsystems; reactions are grouped by the KEGG pathway of their KEGG reaction, so a group may be only a fragment of its pathway. Arrows are two-way because the pipeline did not curate directions.

1. L-Glutamate:ammonia ligase (ADP-forming) (MNXR32767_i), EC 6.3.1.2
   H(+) + L-glutamine zwitterion + ADP + phosphate <-> NH4(+) + ATP + L-glutamate  (intracellular)
   Genes: LCGL_1910

2. ATP:L-glutamate 5-phosphotransferase (MNXR32778_i), EC 2.7.2.11
   ATP + L-glutamate <-> L-gamma-glutamyl phosphate(2-) + ADP  (intracellular)
   Genes: LCGL_1086

3. L-glutamate-5-semialdehyde:NADP+ 5-oxidoreductase (phosphorylating) (MNXR2454_i), EC 1.2.1.41
   H(+) + L-gamma-glutamyl phosphate(2-) + NADPH <-> L-glutamic 5-semialdehyde zwitterion + NADP(+) + phosphate  (intracellular)
   Genes: LCGL_1085

4. L-Proline:NADP+ 5-oxidoreductase (MNXR55820_i), EC 1.5.1.2
   2 H(+) + (S)-1-pyrroline-5-carboxylate + NADPH <-> L-proline + NADP(+)  (intracellular)
   Genes: LCGL_1646

5. trans-4-Hydroxy-L-proline:NADP+ 5-oxidoreductase (MNXR3012_i), EC 1.5.1.12, 1.5.1.2
   H(+) + H(+) + NADPH + 1-pyrroline-3-hydroxy-5-carboxylate <-> NADP(+) + trans-4-hydroxy-L-proline zwitterion  (intracellular)
   Genes: LCGL_1646

6. trans-4-Hydroxy-L-proline:NAD+ 5-oxidoreductase (MNXR3011_i), EC 1.5.1.12, 1.5.1.2
   H(+) + H(+) + NADH(2-) + 1-pyrroline-3-hydroxy-5-carboxylate <-> NAD(+) + trans-4-hydroxy-L-proline zwitterion  (intracellular)
   Genes: LCGL_1646

7. trans-4-Hydroxy-L-proline:(acceptor) oxidoreductase (MNXR59472_i), EC 1.5.-.-, 1.5.1.12, 1.5.99.8
   H(+) + FADH2 + 1-pyrroline-3-hydroxy-5-carboxylate <-> trans-4-hydroxy-L-proline zwitterion + FAD  (intracellular)
   Genes: LCGL_1646

8. L-Proline:NAD+ 5-oxidoreductase (MNXR4062_i), EC 1.5.1.2, 1.5.99.8
   H(+) + H(+) + NADH(2-) + (S)-1-pyrroline-5-carboxylate <-> L-proline + NAD(+)  (intracellular)
   Genes: LCGL_1646

9. L-proline:(acceptor) oxidoreductase (MNXR56693_i), EC 1.5.99.8
   H(+) + AH2 + (S)-1-pyrroline-5-carboxylate <-> L-proline + an oxidized electron acceptor  (intracellular)
   Genes: LCGL_1646

10. L-Arginine,NADPH:oxygen oxidoreductase (nitric-oxide-forming) (MNXR7577_i), EC 1.14.13.165, 1.14.13.39
   4 H2O + 2 L-citrulline zwitterion + 2 nitric oxide + 3 NADP(+) <-> H(+) + 4 dioxygen + 3 NADPH + 2 L-argininium(1+)  (intracellular)
   Genes: LCGL_0089

11. L-Arginine iminohydrolase (MNXR777_i), EC 3.5.3.15, 3.5.3.6
   H2O + L-argininium(1+) <-> NH4(+) + L-citrulline zwitterion  (intracellular)
   Genes: LCGL_0089

12. Carbamoyl-phosphate:L-ornithine carbamoyltransferase (MNXR3940_i), EC 2.1.3.3
   H(+) + L-citrulline zwitterion + phosphate <-> L-ornithinium(1+) + carbamoyl phosphate(2-)  (intracellular)
   Genes: LCGL_0090

13. ATP:carbamate phosphotransferase (MNXR1064_i), EC 2.7.2.2
   2 H(+) + carbamoyl phosphate(2-) + ADP <-> CO(2) + NH4(+) + ATP  (intracellular)
   Genes: LCGL_0092

14. Carbon-dioxide:ammonia ligase (ADP-forming,carbamate-phosphorylating) (MNXR6370_i), EC 6.3.4.16
   3 H(+) + carbamoyl phosphate(2-) + 2 ADP + phosphate <-> CO(2) + NH4(+) + H2O + 2 ATP  (intracellular)
   Genes: LCGL_0092

15. 4-Guanidinobutanamide amidohydrolase (MNXR55041_i), EC 3.5.1.4
   H2O + 4-guanidiniumylbutanamide(1+) <-> 4-guanidinobutanoic acid zwitterion + NH4(+)  (intracellular)
   Genes: LCGL_0932

16. L-Glutamine amidohydrolase (MNXR32746_i), EC 1.4.1.13, 1.4.7.1, 3.5.1.2, 3.5.1.38, 4.3.3.6, 6.3.5.4, 6.3.5.5
   H2O + L-glutamine zwitterion <-> NH4(+) + L-glutamate  (intracellular)
   Genes: LCGL_1910

17. D-4-Hydroxy-2-oxoglutarate glyoxylate-lyase (MNXR56317_i), EC 4.1.1.3, 4.1.2.14, 4.1.3.16
   pyruvate + glyoxylate <-> D-4-hydroxy-2-oxoglutarate  (intracellular)
   Genes: LCGL_0629

18. acetyl-CoA:putrescine N-acetyltransferase (MNXR4515_i), EC 2.3.1.57
   H(+) + N-acetylputrescinium + CoA <-> putrescine + acetyl-CoA(4-)  (intracellular)
   Genes: LCGL_1348

19. N-Acetylputrescine acetylhydrolase (MNXR6538_i), EC 3.5.1.62
   putrescine + acetate <-> N-acetylputrescinium + H2O  (intracellular)
   Genes: LCGL_1348

Genes: LCGL_0092, LCGL_1910, LCGL_0090, LCGL_1646, LCGL_0629, LCGL_0932, LCGL_1086, LCGL_1085, LCGL_1348, LCGL_0089